De Novo Triacylglycerol Biosynthesis TG(20:0/15:0/a-17:0) (SMP0105432, PW106473)

Organism: Rattus norvegicus
Category: Metabolic

Description
A triglyceride (TG, triacylglycerol, TAG, or triacylglyceride) is an ester derived from glycerol and three fatty acids. Triglycerides are the main constituents of body fat in humans and other animals, as well as vegetable fat. They are also present in the blood to enable the bidirectional transference of adipose fat and blood glucose from the liver, and are a major component of human skin oils (Wikipedia). De novo biosynthesis of triglycerides is also known as the phosphatidic acid pathway, and it is mainly associated with the liver and adipose tissue. All membrane-localized enzymes are coloured dark green in the image. First, dihydroxyacetone phosphate (or glycerone phosphate) from glycolysis is used by the cytosolic enzyme glycerol-3-phosphate dehydrogenase [NAD(+)] to synthesize sn-glycerol 3-phosphate. Second, the mitochondrial outer membrane enzyme glycerol-3-phosphate acyltransferase esterifies an acyl-group to the sn-1 position of sn-glycerol 3-phosphate to form 1-acyl-sn-glycerol 3-phosphate (lysophosphatidic acid or LPA). The next three steps are localized to the endoplasmic reticulum membrane. The enzyme 1-acyl-sn-glycerol-3-phosphate acyltransferase converts LPA into phosphatidic acid (1,2-diacyl-sn-glycerol 3-phosphate) by esterifying an acyl-group to the sn-2 position of the glycerol backbone. Next, magnesium-dependent phosphatidate phosphatase catalyzes the conversion of phosphatidic acid into diacylglycerol. Last, the enzyme diacylglycerol O-acyltransferase synthesizes triacylglycerol from diacylglycerol and a fatty acyl-CoA.

Proteins
Glycerol-3-phosphate dehydrogenase [NAD(+)] (Gpd1l, D3ZAP9); Glycerol-3-phosphate acyltransferase 2, mitochondrial (Gpat2, D3ZI76); 1-acylglycerol-3-phosphate O-acyltransferase 1; Lipin 2; Diacylglycerol O-acyltransferase 1 (Dgat1, Q9ERM3)

Metabolites
Anteisoheptadecanoyl-CoA; Coenzyme A; DG(20:0/15:0/0:0); Dihydroxyacetone phosphate; Eicosanoyl-CoA; Glycerol 3-phosphate; Hydrogen Ion; LPA(20:0/0:0); NAD; NADH; PA(20:0/15:0); Pentadecanoyl-CoA; Phosphate; TG(20:0/15:0/a-17:0); Water

Steps
1. NADH + Dihydroxyacetone phosphate + Hydrogen Ion => NAD + Glycerol 3-phosphate; catalyst: Glycerol-3-phosphate dehydrogenase [NAD(+)], cytoplasmic (Gpd1l)
2. Eicosanoyl-CoA + Glycerol 3-phosphate => Coenzyme A + LPA(20:0/0:0); catalyst: Glycerol-3-phosphate acyltransferase 2, mitochondrial (Gpat2)
3. Transport: LPA(20:0/0:0) [Mitochondrial Outer Membrane] => LPA(20:0/0:0) [Endoplasmic Reticulum Membrane]
4. LPA(20:0/0:0) + Pentadecanoyl-CoA => Coenzyme A + PA(20:0/15:0); catalyst: 1-acylglycerol-3-phosphate O-acyltransferase 1
5. Water + PA(20:0/15:0) => DG(20:0/15:0/0:0) + Phosphate; catalyst: Lipin 2
6. Anteisoheptadecanoyl-CoA + DG(20:0/15:0/0:0) => Coenzyme A + TG(20:0/15:0/a-17:0); catalyst: Diacylglycerol O-acyltransferase (Dgat1)

Linked pathways
Glycolysis via Dihydroxyacetone phosphate